miCZ_H (jdtibochab/sensitivityAnalysis): Glycolysis / Gluconeogenesis;Carbon fixation
Organism: an organism or community that the file does not name
6 reactions and 7 genes.

1. phosphoglycerate kinase, chloroplast, EC 2.7.2.3
   3-Phospho-D-glyceroyl phosphate + ADP <-> 3-Phospho-D-glycerate + ATP  (chloroplast)
   Genes: maker_Scaffold_101-augustus-gene-0.72
   Note: Walla et al. suggests that phosphoglycerate kinase in Chlorella fusca is involved in its circadian rhythm. Gene homology with C. variabilis and C. reinhardtii was identified. Protein localization methods indicated presence of protein in both chloroplast and cytosol. Reaction from C. reinhardtii.

2. phosphoglycerate kinase, EC 2.7.2.3
   3-Phospho-D-glycerate + ATP <-> 3-Phospho-D-glyceroyl phosphate + ADP  (cytoplasm)
   Genes: maker_Scaffold_65-augustus-gene-0.259
   Note: Walla et al. suggests that phosphoglycerate kinase in Chlorella fusca is involved in its circadian rhythm. Gene homology with C. variabilis and C. reinhardtii was identified. Protein localization methods indicated presence of protein in both chloroplast and cytosol. Reaction from C. reinhardtii.

3. phosphoglycerate kinase, mitochondrial, EC 2.7.2.3
   3-Phospho-D-glyceroyl phosphate + ADP <-> 3-Phospho-D-glycerate + ATP  (mitochondria)
   Genes: maker_Scaffold_65-augustus-gene-0.259
   Note: No references. Subcellular localization prediction methods determined that the reaction most likely takes place in the Mitochondria. High gene homology with C. variabilis was determined. Reaction from C. reinhardtii.

4. pyruvate kinase, EC 2.7.1.40
   ADP + H+ + Phosphoenolpyruvate -> ATP + Pyruvate  (cytoplasm)
   Genes: (maker_Scaffold_138-augustus-gene-0.87) or (maker_Scaffold_273-augustus-gene-0.92) or (genemark_Scaffold_480-abinit-gene-0.6) or (augustus_masked_Scaffold_395-abinit-gene-0.6)
   Note: Tomova et al. measured the activity of pyruvate kinase and other glycolytic enzymes in Chlorella pyrenoidosa. Ruyters measured the effect of blue light on two isozymes of pyruvate kinase in a chlorophyll-free mutant strain of Chlorella vulgaris. A review by Ambasht et al. shows that plants typically have isozymes in both chloroplast and cytoplasm. Gene homology with C. variabilis and C. reinhardtii was identified. Protein localization methods indicated the presence of the protein in the chloroplast and cytoplasm. Reaction from C. reinhardtii.

5. pyruvate kinase, mitochondrial, EC 2.7.1.40
   ADP + H+ + Phosphoenolpyruvate -> ATP + Pyruvate  (mitochondria)

6. triosephosphate isomerase, EC 5.3.1.1
   Dihydroxyacetone phosphate <-> D-glyceraldehyde 3-phosphate  (chloroplast)
   Genes: augustus_masked_Scaffold_203-abinit-gene-0.4
   Note: Reaction presence is assumed through gene homology with C. reinhardtii, C. variabilis, and C. pyrenoidosa. Protein localization algorithms also indicate that one isozyme each is located in both the cytosol and the chloroplast. Reaction from C. reinhardtii.